One subsystem of Path2Models BMID000000141729, a genome-scale metabolic model of Lactobacillus sanfranciscensis (strain TMW 1.1304): 14 reactions and 16 genes.
The model assigns no subsystems; reactions are grouped by the KEGG pathway of their KEGG reaction, so a group may be only a fragment of its pathway. Arrows are two-way because the pipeline did not curate directions.

reaction | equation | compartment | EC | gene rule | PMID
acetyl-CoA:acetoacetyl-CoA C-acetyltransferase (thioester-hydrolysing, carboxymethyl-forming) | H(+) + CoA + (3S)-3-hydroxy-3-methylglutaryl-CoA(5-) ⇌ acetoacetyl-CoA(4-) + H2O + acetyl-CoA(4-) | intracellular | 2.3.3.10, 4.1.3.5 | LSA_08570 | -
Acetyl-CoA:acetyl-CoA C-acetyltransferase | CoA + acetoacetyl-CoA(4-) ⇌ 2 acetyl-CoA(4-) | intracellular | 2.3.1.16, 2.3.1.9 | LSA_01210 | -
(R)-Mevalonate:NAD+ oxidoreductase (CoA-acetylating) | 2 H(+) + 2 NADH(2-) + (3S)-3-hydroxy-3-methylglutaryl-CoA(5-) ⇌ CoA + (R)-mevalonate + 2 NAD(+) | intracellular | 1.1.1.88 | LSA_03920 | -
ATP:(R)-mevalonate 5-phosphotransferase | H(+) + (R)-5-phosphonatomevalonate(3-) + ADP ⇌ ATP + (R)-mevalonate | intracellular | 2.7.1.36 | LSA_06990 or MetaCyc_GIWZ_731_MONOMER | -
(R)-Mevalonate:NADP+ oxidoreductase (CoA acylating) | 2 H(+) + (3S)-3-hydroxy-3-methylglutaryl-CoA(5-) + 2 NADPH ⇌ CoA + (R)-mevalonate + 2 NADP(+) | intracellular | 1.1.1.34 | LSA_03920 or MetaCyc_GIWZ_411_MONOMER | -
Isopentenyl-diphosphate delta3-delta2-isomerase | Dimethylallyl diphosphate ⇌ Isopentenyl diphosphate | intracellular | 5.3.3.2 | LSA_06960 or MetaCyc_GIWZ_728_MONOMER | -
ATP:(R)-5-diphosphomevalonate carboxy-lyase (adding ATP; isopentenyl-diphosphate-forming) | H(+) + CO(2) + ADP + Isopentenyl diphosphate + phosphate ⇌ ATP + (R)-Mevalonate-5-diphosphate | intracellular | 4.1.1.33 | LSA_06980 or MetaCyc_GIWZ_730_MONOMER | -
ATP:(R)-5-phosphomevalonate phosphotransferase | (R)-Mevalonate-5-diphosphate + ADP ⇌ H(+) + ATP + (R)-5-phosphonatomevalonate(3-) | intracellular | 2.7.4.2 | LSA_06970 | -
GPPSYN-RXN | Dimethylallyl diphosphate + Isopentenyl diphosphate ⇌ Geranyl diphosphate + diphosphate(3-) | intracellular | 2.5.1.1, 2.5.1.10, 2.5.1.29 | LSA_06600 or MetaCyc_GIWZ_692_MONOMER | -
Geranyl-diphosphate:isopentenyl-diphosphate geranyltrans-transferase | Geranyl diphosphate + Isopentenyl diphosphate ⇌ diphosphate(3-) + Farnesyl diphosphate | intracellular | 2.5.1.1, 2.5.1.10, 2.5.1.29 | LSA_06600 or MetaCyc_GIWZ_692_MONOMER | -
(2E,6E)-farnesyl-diphosphate:isopentenyl-diphosphate cistransferase (adding 8 isopentenyl units) | Farnesyl diphosphate + 8 Isopentenyl diphosphate ⇌ 8 diphosphate(3-) + Undecaprenyl diphosphate | intracellular | 2.5.1.31 | LSA_08270 or MetaCyc_GIWZ_859_MONOMER | -
trans,trans-Farnesyl-diphosphate:isopentenyl-diphosphate farnesyltranstransferase | Farnesyl diphosphate + Isopentenyl diphosphate ⇌ diphosphate(3-) + Geranylgeranyl diphosphate | intracellular | 2.5.1.29 | LSA_06600 | -
(2E,6E)-farnesyl-diphosphate:isopentenyl-diphosphate farnesyltranstransferase (adding 4 isopentenyl units) | Farnesyl diphosphate + 4 Isopentenyl diphosphate ⇌ 4 diphosphate(3-) + all-trans-Heptaprenyl diphosphate | intracellular | 2.5.1.30 | LSA_07030 | -
1-Deoxy-D-xylulose-5-phosphate pyruvate-lyase (carboxylating) | H(+) + pyruvate + D-glyceraldehyde 3-phosphate ⇌ CO(2) + 1-deoxy-D-xylulose 5-phosphate(2-) | intracellular | 2.2.1.7 | - | -

Genes: LSA_01210, LSA_08570, LSA_06990, MetaCyc_GIWZ_731_MONOMER, LSA_03920, LSA_06960, MetaCyc_GIWZ_728_MONOMER, LSA_06980, MetaCyc_GIWZ_730_MONOMER, LSA_06970, LSA_06600, MetaCyc_GIWZ_692_MONOMER, LSA_08270, MetaCyc_GIWZ_859_MONOMER, LSA_07030, MetaCyc_GIWZ_411_MONOMER

Subsystem: Terpenoid backbone biosynthesis